Valine, leucine, and isoleucine metabolism in Bradyrhizobium elkanii WSM2783
Subsystem of EMBL GEMs Bradyrhizobium elkanii WSM2783, a genome-scale metabolic model of Bradyrhizobium elkanii WSM2783. It holds 18 reactions and 23 genes.
The model file names no subsystems; reactions are grouped by the subsystem or pathway that their identifiers have in BiGG, VMH, KEGG or MetaCyc, so a group may be only a fragment of its pathway.

reaction | equation | compartment | EC | gene rule | PMID
3-hydroxyisobutyryl-CoA hydrolase | H2O + (S)-3-Hydroxyisobutyryl-CoA => Coenzyme A + H+ + 3-Hydroxy-2-methylpropanoate | cytosol | 3.1.2.4 | WP_028168659.1 | -
3-hydroxyisobutyrate dehydrogenase | Nicotinamide adenine dinucleotide + 3-Hydroxy-2-methylpropanoate => H+ + Nicotinamide adenine dinucleotide - reduced + (S)-Methylmalonate semialdehyde | cytosol | 1.1.1.35 | WP_028164632.1 | -
Acetolactate synthase | H+ + 2 Pyruvate => (S)-2-Acetolactate + CO2 | cytosol | 2.2.1.6 | WP_028165743.1 or (WP_028161802.1 and WP_028161804.1) | -
Ketol-acid reductoisomerase (2,3-dihydroxy-3-methylbutanoate) | (R)-2,3-Dihydroxy-3-methylbutanoate + Nicotinamide adenine dinucleotide phosphate <=> (S)-2-Acetolactate + H+ + Nicotinamide adenine dinucleotide phosphate - reduced | cytosol | 1.1.1.86 | WP_028161808.1 | -
Acyl CoA dehydrogenase  isobutyryl CoA | O2 + 2 Isobutyryl-CoA => 2 H2O + 2 2-Methylprop-2-enoyl-CoA | cytosol | 1.3.99.2 | WP_028164353.1 or WP_028164630.1 | -
Dihydroxy-acid dehydratase (2,3-dihydroxy-3-methylbutanoate) | (R)-2,3-Dihydroxy-3-methylbutanoate => 3-Methyl-2-oxobutanoate + H2O | cytosol | 4.2.1.9 | WP_028162377.1 or WP_028165025.1 or WP_028165179.1 or WP_028165611.1 | -
2-isopropylmalate synthase | 3-Methyl-2-oxobutanoate + Acetyl-CoA + H2O => 3-Carboxy-3-hydroxy-4-methylpentanoate + Coenzyme A + H+ | cytosol | 2.3.3.13 | WP_028161822.1 or WP_028166514.1 or WP_028169329.1 | -
2-isopropylmalate hydratase | 2-Isopropylmaleate + H2O <=> 3-Carboxy-3-hydroxy-4-methylpentanoate | cytosol | 4.2.1.33 | WP_028166209.1 or (WP_028165134.1 and WP_028166209.1) | -
Valine transaminase | 2-Oxoglutarate + L-Valine <=> 3-Methyl-2-oxobutanoate + L-Glutamate | cytosol | 2.6.1.6 | WP_028163905.1 | -
Isoleucine transaminase | 2-Oxoglutarate + L-Isoleucine <=> (S)-3-Methyl-2-oxopentanoate + L-Glutamate | cytosol | 2.6.1.42 | WP_028163905.1 | -
Leucine transaminase | 2-Oxoglutarate + L-Leucine <=> 4-Methyl-2-oxopentanoate + L-Glutamate | cytosol | 2.6.1.67 | WP_028163905.1 | -
3-isopropylmalate dehydrogenase | 3-Carboxy-2-hydroxy-4-methylpentanoate + Nicotinamide adenine dinucleotide => 3-Carboxy-4-methyl-2-oxopentanoate + H+ + Nicotinamide adenine dinucleotide - reduced | cytosol | 1.1.1.85 | WP_028163068.1 or WP_028165141.1 | -
2-Oxo-4-methyl-3-carboxypentanoate decarboxylation | 3-Carboxy-4-methyl-2-oxopentanoate + H+ => 4-Methyl-2-oxopentanoate + CO2 | cytosol | 1.1.1.85 | WP_028163068.1 (can also be spontaneous) | -
3-isopropylmalate dehydratase | 3-Carboxy-2-hydroxy-4-methylpentanoate <=> 2-Isopropylmaleate + H2O | cytosol | 4.2.1.33 | WP_028166209.1 or (WP_028165134.1 and WP_028166209.1) | -
L-threonine deaminase | L-Threonine => 2-Oxobutanoate + Ammonium | cytosol | 4.3.1.19 | WP_028161803.1 or WP_028163611.1 or WP_080663604.1 | -
2-aceto-2-hydroxybutanoate synthase | 2-Oxobutanoate + H+ + Pyruvate => (S)-2-Aceto-2-hydroxybutanoate + CO2 | cytosol | 2.2.1.6 | WP_028161802.1 and WP_028161804.1 | -
Ketol-acid reductoisomerase (2-Acetolactate) | (S)-2-Aceto-2-hydroxybutanoate + H+ + Nicotinamide adenine dinucleotide phosphate - reduced <=> (R)-2,3-Dihydroxy-3-methylpentanoate + Nicotinamide adenine dinucleotide phosphate | cytosol | 1.1.1.86 | WP_028161808.1 | -
Dihydroxy-acid dehydratase (2,3-dihydroxy-3-methylpentanoate) | (R)-2,3-Dihydroxy-3-methylpentanoate => (S)-3-Methyl-2-oxopentanoate + H2O | cytosol | 4.2.1.9 | WP_028162377.1 or WP_028165025.1 or WP_028165179.1 or WP_028165611.1 | -

Genes: WP_028168659.1, WP_028161802.1, WP_028161804.1, WP_028165743.1, WP_028164353.1, WP_028164630.1, WP_028162377.1, WP_028165025.1, WP_028165179.1, WP_028165611.1, WP_028164632.1, WP_028163905.1, WP_028163068.1, WP_028165141.1, WP_028166209.1, WP_028165134.1, WP_028161822.1, WP_028166514.1, WP_028169329.1, WP_028161808.1, WP_028161803.1, WP_028163611.1, WP_080663604.1